# Cardiolipin Biosynthesis CL(16:1(9Z)/16:1(9Z)/18:2(9Z,12Z)/18:0) (SMP0077753, PW078769)

Organism: Bos taurus
Category: Metabolic

## Summary
Cardiolipin (CL) is an important component of the inner mitochondrial membrane where it constitutes about 20% of the total lipid composition. It is essential for the optimal function of numerous enzymes that are involved in mitochondrial energy metabolism. (Wikipedia) Cardiolipin biosynthesis occurs mainly in the mitochondria, but there also exists an alternative synthesis route for CDP-diacylglycerol that takes place in the endoplasmic reticulum. This second route may supplement this pathway. All membrane-localized enzymes are coloured dark green in the image. First, dihydroxyacetone phosphate (or glycerone phosphate) from glycolysis is used by the cytosolic enzyme glycerol-3-phosphate dehydrogenase [NAD(+)] to synthesize sn-glycerol 3-phosphate. Second, the mitochondrial outer membrane enzyme glycerol-3-phosphate acyltransferase esterifies an acyl-group to the sn-1 position of sn-glycerol 3-phosphate to form 1-acyl-sn-glycerol 3-phosphate (lysophosphatidic acid or LPA). Third, the enzyme 1-acyl-sn-glycerol-3-phosphate acyltransferase converts LPA into phosphatidic acid (PA or 1,2-diacyl-sn-glycerol 3-phosphate) by esterifying an acyl-group to the sn-2 position of the glycerol backbone. PA is then transferred to the inner mitochondrial membrane to continue cardiolipin synthesis. Fourth, magnesium-dependent phosphatidate cytidylyltransferase catalyzes the conversion of PA into CDP-diacylglycerol. Fifth, CDP-diacylglycerol--glycerol-3-phosphate 3-phosphatidyltransferase synthesizes phosphatidylglycerophosphate (PGP). Sixth, phosphatidylglycerophosphatase and protein-tyrosine phosphatase dephosphorylates PGP to form phosphatidylglycerol (PG). Last, cardiolipin synthase catalyzes the synthesis of cardiolipin by transferring a phosphatidyl group from a second CDP-diacylglycerol to PG. It requires a divalent metal cation cofactor.

## Proteins
Glycerol-3-phosphate dehydrogenase [NAD(+)], cytoplasmic (GPD1, Q5EA88); Phosphatidate cytidylyltransferase 2 (CDS2, A0JNC1); Dihydroxyacetone phosphate acyltransferase (GNPAT, A4IF87); CDP-diacylglycerol--glycerol-3-phosphate 3-phosphatidyltransferase, mitochondrial (PGS1, Q2KJ28); CRLS1 protein (CRLS1, A5PJS7); Protein tyrosine phosphatase, mitochondrial 1 (PTPMT1, Q2NKZ7); 1-acyl-sn-glycerol-3-phosphate acyltransferase delta (AGPAT4, Q5E9R2)

## Metabolites
CDP-DG(16:1(9Z)/16:1(9Z)); CDP-DG(18:2(9Z,12Z)/18:0); CL(16:1(9Z)/16:1(9Z)/18:2(9Z,12Z)/18:0); Coenzyme A; Cytidine monophosphate; Cytidine triphosphate; Dihydroxyacetone phosphate; Glycerol 3-phosphate; Hydrogen Ion; LPA(16:1(9Z)/0:0); NAD; NADH; PA(16:1(9Z)/16:1(9Z)); PG(16:1(9Z)/16:1(9Z)); PGP(16:1(9Z)/16:1(9Z)); Palmitoleyl-CoA; Phosphate; Pyrophosphate; Water

## Steps
1. NADH + Dihydroxyacetone phosphate + Hydrogen Ion => NAD + Glycerol 3-phosphate; catalyst: Glycerol-3-phosphate dehydrogenase [NAD(+)], cytoplasmic (GPD1)
2. Palmitoleyl-CoA + Glycerol 3-phosphate => Coenzyme A + LPA(16:1(9Z)/0:0); catalyst: Dihydroxyacetone phosphate acyltransferase (GNPAT)
3. LPA(16:1(9Z)/0:0) + Palmitoleyl-CoA => Coenzyme A + PA(16:1(9Z)/16:1(9Z)); catalyst: 1-acyl-sn-glycerol-3-phosphate acyltransferase delta (AGPAT4)
4. Transport: PA(16:1(9Z)/16:1(9Z)) [Mitochondrial Outer Membrane] => PA(16:1(9Z)/16:1(9Z)) [Mitochondrial Inner Membrane]
5. Cytidine triphosphate + PA(16:1(9Z)/16:1(9Z)) => CDP-DG(16:1(9Z)/16:1(9Z)) + Pyrophosphate; catalyst: Phosphatidate cytidylyltransferase 2 (CDS2); EC 2.7.7.41
6. CDP-DG(16:1(9Z)/16:1(9Z)) + Glycerol 3-phosphate => Cytidine monophosphate + PGP(16:1(9Z)/16:1(9Z)); catalyst: CDP-diacylglycerol--glycerol-3-phosphate 3-phosphatidyltransferase, mitochondrial (PGS1); EC 2.7.8.5
7. PGP(16:1(9Z)/16:1(9Z)) + Water => PG(16:1(9Z)/16:1(9Z)) + Phosphate; catalyst: Protein tyrosine phosphatase, mitochondrial 1 (PTPMT1)
8. PG(16:1(9Z)/16:1(9Z)) + CDP-DG(18:2(9Z,12Z)/18:0) => Cytidine monophosphate + CL(16:1(9Z)/16:1(9Z)/18:2(9Z,12Z)/18:0); catalyst: CRLS1 protein (CRLS1)

## Linked pathways
Glycolysis via Dihydroxyacetone phosphate